# Metabolic pathways - Anoxybacillus flavithermus (part 2 of 7)
KEGG pathway afl01100
Organism: Anoxybacillus flavithermus (Prokaryotes > Bacteria > Bacilli > Anoxybacillus)
Projected from a reference pathway through KEGG orthologs, so not all of it need apply to this organism.

[Cobalamin biosynthesis, cobyrinate a,c-diamide => cobalamin (module M00122, complete in this genome)]
(2) Adenosyl cobyrinate a,c diamide <=> Adenosyl cobyrinate hexaamide. Adenosyl cobyrinate a,c diamide + 4 L-Glutamine + 4 ATP + 4 H2O <=> Adenosyl cobyrinate hexaamide + 4 L-Glutamate + 4 Orthophosphate + 4 ADP (R05225, EC 6.3.5.10). Catalysed by adenosylcobyric acid synthase: Aflv_2170.
(3) Adenosyl cobyrinate hexaamide <=> Adenosyl cobinamide. ATP + Adenosyl cobyrinate hexaamide + (R)-1-Aminopropan-2-ol <=> ADP + Orthophosphate + Adenosyl cobinamide (R07302, EC 6.3.1.10). Catalysed by adenosylcobinamide-phosphate synthase: Aflv_1044.
(4) Adenosyl cobinamide <=> Adenosyl cobinamide phosphate. Adenosyl cobinamide + ATP <=> Adenosyl cobinamide phosphate + ADP (R05221, EC 2.7.1.156). Catalysed by adenosylcobinamide kinase / adenosylcobinamide-phosphate guanylyltransferase: cobU (Aflv_1046). Alternatively: Adenosyl cobinamide + GTP <=> Adenosyl cobinamide phosphate + GDP (R06558, EC 2.7.1.156). Catalysed by adenosylcobinamide kinase / adenosylcobinamide-phosphate guanylyltransferase: cobU.
- Alternative to steps 3-4: Adenosyl cobyrinate hexaamide <=> Adenosyl cobinamide phosphate. Adenosyl cobyrinate hexaamide + D-1-Aminopropan-2-ol O-phosphate + ATP <=> Adenosyl cobinamide phosphate + ADP + Orthophosphate (R06529, EC 6.3.1.10). Catalysed by adenosylcobinamide-phosphate synthase: Aflv_1044.
(5) Adenosyl cobinamide phosphate <=> Adenosine-GDP-cobinamide. Adenosyl cobinamide phosphate + GTP <=> Adenosine-GDP-cobinamide + Diphosphate (R05222, EC 2.7.7.62). Catalysed by adenosylcobinamide kinase / adenosylcobinamide-phosphate guanylyltransferase: cobU.
(6) New starting compound: Dimethylbenzimidazole <=> N1-(5-Phospho-alpha-D-ribosyl)-5,6-dimethylbenzimidazole. Nicotinate D-ribonucleotide + Dimethylbenzimidazole <=> Nicotinate + N1-(5-Phospho-alpha-D-ribosyl)-5,6-dimethylbenzimidazole + H+ (R04148, EC 2.4.2.21). Catalysed by nicotinate-nucleotide--dimethylbenzimidazole phosphoribosyltransferase: Aflv_2169.
(7) N1-(5-Phospho-alpha-D-ribosyl)-5,6-dimethylbenzimidazole <=> alpha-Ribazole. N1-(5-Phospho-alpha-D-ribosyl)-5,6-dimethylbenzimidazole + H2O <=> alpha-Ribazole + Orthophosphate (R04594, EC 3.1.3.73). Catalysed by alpha-ribazole phosphatase: cobC (Aflv_1048).
(8) Adenosine-GDP-cobinamide + alpha-Ribazole <=> Cobamide coenzyme. Cobamide coenzyme + GMP <=> Adenosine-GDP-cobinamide + alpha-Ribazole (R05223, EC 2.7.8.26). Catalysed by adenosylcobinamide-GDP ribazoletransferase: cobS (Aflv_1047).

[Pimeloyl-ACP biosynthesis, BioC-BioH pathway, malonyl-ACP => pimeloyl-ACP (module M00572, complete in this genome)]
(1) Malonyl-[acyl-carrier protein] <=> Malonyl-[acp] methyl ester. S-Adenosyl-L-methionine + Malonyl-[acyl-carrier protein] <=> S-Adenosyl-L-homocysteine + Malonyl-[acp] methyl ester (R09543, EC 2.1.1.197). Catalysed by malonyl-CoA O-methyltransferase: Aflv_1165.
(2) Malonyl-[acp] methyl ester <=> 3-Ketoglutaryl-[acp] methyl ester. Malonyl-[acp] methyl ester + Malonyl-[acyl-carrier protein] <=> 3-Ketoglutaryl-[acp] methyl ester + CO2 + Acyl-carrier protein (R10115, EC 2.3.1.179). Catalysed by 3-oxoacyl-[acyl-carrier-protein] synthase II: fabF.
(3) 3-Ketoglutaryl-[acp] methyl ester <=> 3-Hydroxyglutaryl-[acp] methyl ester. 3-Ketoglutaryl-[acp] methyl ester + NADPH + H+ <=> 3-Hydroxyglutaryl-[acp] methyl ester + NADP+ (R10116, EC 1.1.1.100). Catalysed by 3-oxoacyl-[acyl-carrier protein] reductase: Aflv_0486, Aflv_1536, fabG.
(4) 3-Hydroxyglutaryl-[acp] methyl ester <=> Enoylglutaryl-[acp] methyl ester. 3-Hydroxyglutaryl-[acp] methyl ester <=> Enoylglutaryl-[acp] methyl ester + H2O (R10117, EC 4.2.1.59). Catalysed by 3-hydroxyacyl-[acyl-carrier-protein] dehydratase: Aflv_2678.
(5) Enoylglutaryl-[acp] methyl ester <=> Glutaryl-[acp] methyl ester. Enoylglutaryl-[acp] methyl ester + NADPH + H+ <=> Glutaryl-[acp] methyl ester + NADP+ (R10118, EC 1.3.1.10). Catalysed by enoyl-[acyl-carrier protein] reductase I: fabI.
(6) Glutaryl-[acp] methyl ester <=> 3-Ketopimeloyl-[acp] methyl ester. Glutaryl-[acp] methyl ester + Malonyl-[acyl-carrier protein] <=> 3-Ketopimeloyl-[acp] methyl ester + CO2 + Acyl-carrier protein (R10119, EC 2.3.1.179). Catalysed by 3-oxoacyl-[acyl-carrier-protein] synthase II: fabF.
(7) 3-Ketopimeloyl-[acp] methyl ester <=> 3-Hydroxypimeloyl-[acp] methyl ester. 3-Ketopimeloyl-[acp] methyl ester + NADPH + H+ <=> 3-Hydroxypimeloyl-[acp] methyl ester + NADP+ (R10120, EC 1.1.1.100). Catalysed by 3-oxoacyl-[acyl-carrier protein] reductase: Aflv_0486, Aflv_1536, fabG.
(8) 3-Hydroxypimeloyl-[acp] methyl ester <=> Enoylpimeloyl-[acp] methyl ester. 3-Hydroxypimeloyl-[acp] methyl ester <=> Enoylpimeloyl-[acp] methyl ester + H2O (R10121, EC 4.2.1.59). Catalysed by 3-hydroxyacyl-[acyl-carrier-protein] dehydratase: Aflv_2678.
(9) Enoylpimeloyl-[acp] methyl ester <=> Pimeloyl-[acyl-carrier protein] methyl ester. Enoylpimeloyl-[acp] methyl ester + NADPH + H+ <=> Pimeloyl-[acyl-carrier protein] methyl ester + NADP+ (R10122, EC 1.3.1.10). Catalysed by enoyl-[acyl-carrier protein] reductase I: fabI.
(10) Pimeloyl-[acyl-carrier protein] methyl ester <=> Pimeloyl-[acyl-carrier protein]. Pimeloyl-[acyl-carrier protein] methyl ester + H2O <=> Pimeloyl-[acyl-carrier protein] + Methanol (R09725, EC 3.1.1.85). Catalysed by pimeloyl-[acyl-carrier protein] methyl ester esterase: Aflv_1164.

[Riboflavin biosynthesis, plants and bacteria, GTP => riboflavin/FMN/FAD (module M00125, complete in this genome)]
(1) GTP <=> 2,5-Diamino-6-(5-phospho-D-ribosylamino)pyrimidin-4(3H)-one. GTP + 4 H2O <=> Formate + 2,5-Diamino-6-(5-phospho-D-ribosylamino)pyrimidin-4(3H)-one + 2 Orthophosphate (R00425, EC 3.5.4.25). Catalysed by 3,4-dihydroxy 2-butanone 4-phosphate synthase / GTP cyclohydrolase II: ribA (Aflv_1017).
(2) 2,5-Diamino-6-(5-phospho-D-ribosylamino)pyrimidin-4(3H)-one <=> 5-Amino-6-(5'-phosphoribosylamino)uracil. 2,5-Diamino-6-(5-phospho-D-ribosylamino)pyrimidin-4(3H)-one + H2O <=> 5-Amino-6-(5'-phosphoribosylamino)uracil + Ammonia (R03459, EC 3.5.4.26). Catalysed by diaminohydroxyphosphoribosylaminopyrimidine deaminase / 5-amino-6-(5-phosphoribosylamino)uracil reductase: ribD (Aflv_1015).
(3) 5-Amino-6-(5'-phosphoribosylamino)uracil <=> 5-Amino-6-(5'-phospho-D-ribitylamino)uracil. 5-Amino-6-(5'-phospho-D-ribitylamino)uracil + NADP+ <=> 5-Amino-6-(5'-phosphoribosylamino)uracil + NADPH + H+ (R03458, EC 1.1.1.193). Catalysed by diaminohydroxyphosphoribosylaminopyrimidine deaminase / 5-amino-6-(5-phosphoribosylamino)uracil reductase: ribD.
(4) 5-Amino-6-(5'-phospho-D-ribitylamino)uracil <=> 5-Amino-6-(1-D-ribitylamino)uracil. 5-Amino-6-(5'-phospho-D-ribitylamino)uracil + H2O <=> 5-Amino-6-(1-D-ribitylamino)uracil + Orthophosphate (R07280, EC 3.1.3.104). Catalysed by 5-amino-6-(5-phospho-D-ribitylamino)uracil phosphatase: Aflv_2156.
(5) New starting compound: D-Ribulose 5-phosphate <=> L-3,4-Dihydroxybutan-2-one 4-phosphate. D-Ribulose 5-phosphate <=> L-3,4-Dihydroxybutan-2-one 4-phosphate + Formate (R07281, EC 4.1.99.12). Catalysed by 3,4-dihydroxy 2-butanone 4-phosphate synthase / GTP cyclohydrolase II: ribA.
(6) 5-Amino-6-(1-D-ribitylamino)uracil + L-3,4-Dihydroxybutan-2-one 4-phosphate <=> 6,7-Dimethyl-8-(D-ribityl)lumazine. 5-Amino-6-(1-D-ribitylamino)uracil + L-3,4-Dihydroxybutan-2-one 4-phosphate <=> 6,7-Dimethyl-8-(D-ribityl)lumazine + 2 H2O + Orthophosphate (R04457, EC 2.5.1.78). Catalysed by 6,7-dimethyl-8-ribityllumazine synthase: ribH (Aflv_1018).
(7) 6,7-Dimethyl-8-(D-ribityl)lumazine <=> Riboflavin. 2 6,7-Dimethyl-8-(D-ribityl)lumazine <=> Riboflavin + 5-Amino-6-(1-D-ribitylamino)uracil (R00066, EC 2.5.1.9). Catalysed by riboflavin synthase: ribE (Aflv_1016).
(8) Riboflavin <=> FMN. ATP + Riboflavin <=> ADP + FMN (R00549, EC 2.7.1.26). Catalysed by riboflavin kinase / FMN adenylyltransferase: ribC (Aflv_1691).
(9) FMN <=> FAD. ATP + FMN <=> Diphosphate + FAD (R00161, EC 2.7.7.2). Catalysed by riboflavin kinase / FMN adenylyltransferase: ribC.

[Gluconeogenesis, oxaloacetate => fructose-6P (module M00003, complete in this genome)]
(1) Oxaloacetate <=> Phosphoenolpyruvate. ATP + Oxaloacetate <=> ADP + Phosphoenolpyruvate + CO2 (R00341, EC 4.1.1.49). Catalysed by phosphoenolpyruvate carboxykinase (ATP): pckA (Aflv_0413).
(2) Phosphoenolpyruvate <=> 2-Phospho-D-glycerate. Reaction R00658 (eno), as in step 9 of module M00001.
(3) 2-Phospho-D-glycerate <=> 3-Phospho-D-glycerate. Reaction R01518 (pgm), as in step 8 of module M00001.
(4) 3-Phospho-D-glycerate <=> 3-Phospho-D-glyceroyl phosphate. Reaction R01512 (pgk), as in step 7 of module M00001.
(5) 3-Phospho-D-glyceroyl phosphate <=> D-Glyceraldehyde 3-phosphate. Reaction R01061 (gapA, gapB), as in step 6 of module M00001. Alternatively: Reaction R01063 (gapB), as in step 6 of module M00001.
(6) D-Glyceraldehyde 3-phosphate <=> Glycerone phosphate. Reaction R01015 (tpiA), as in step 5 of module M00001.
(7) Glycerone phosphate + D-Glyceraldehyde 3-phosphate <=> D-Fructose 1,6-bisphosphate. Reaction R01068 (fbaA), as in step 4 of module M00001.
(8) D-Fructose 1,6-bisphosphate <=> D-Fructose 6-phosphate. D-Fructose 1,6-bisphosphate + H2O <=> D-Fructose 6-phosphate + Orthophosphate (R00762, EC 3.1.3.11). Catalysed by fructose-1,6-bisphosphatase II: glpX (Aflv_2726).

[Methionine biosynthesis, aspartate => homoserine => methionine (module M00017, complete in this genome)]
(1) L-Aspartate <=> 4-Phospho-L-aspartate. Reaction R00480 (dapG, Aflv_2648), as in step 1 of module M00525.
(2) 4-Phospho-L-aspartate <=> L-Aspartate 4-semialdehyde. Reaction R02291 (asd), as in step 2 of module M00525.
(3) L-Aspartate 4-semialdehyde <=> L-Homoserine. L-Homoserine + NAD+ <=> L-Aspartate 4-semialdehyde + NADH + H+ (R01773, EC 1.1.1.3). Catalysed by homoserine dehydrogenase: hom (Aflv_2414). Alternatively: L-Homoserine + NADP+ <=> L-Aspartate 4-semialdehyde + NADPH + H+ (R01775, EC 1.1.1.3). Catalysed by homoserine dehydrogenase: hom.
(4) L-Homoserine <=> O-Succinyl-L-homoserine. Succinyl-CoA + L-Homoserine <=> CoA + O-Succinyl-L-homoserine (R01777, EC 2.3.1.46). Catalysed by homoserine O-succinyltransferase/O-acetyltransferase: metA (Aflv_1464).
(5) O-Succinyl-L-homoserine <=> L-Cystathionine. O-Succinyl-L-homoserine + L-Cysteine <=> L-Cystathionine + Succinate (R03260, EC 2.5.1.48). Catalysed by cystathionine gamma-synthase: Aflv_2067.
(6) From the product of step 3: L-Homoserine <=> O-Phospho-L-homoserine. ATP + L-Homoserine <=> ADP + O-Phospho-L-homoserine (R01771, EC 2.7.1.39). Catalysed by homoserine kinase: thrB (Aflv_2412).
(7) O-Phospho-L-homoserine <=> L-Cystathionine. Reaction R13363. No gene is listed for this step.
(8) L-Cystathionine <=> L-Homocysteine. L-Cystathionine + H2O <=> L-Homocysteine + Ammonia + Pyruvate (R01286, EC 4.4.1.13). Catalysed by cysteine-S-conjugate beta-lyase: Aflv_2066.
(9) L-Homocysteine <=> L-Methionine. 5-Methyltetrahydrofolate + L-Homocysteine <=> Tetrahydrofolate + L-Methionine (R00946, EC 2.1.1.13). Catalysed by 5-methyltetrahydrofolate--homocysteine methyltransferase: Aflv_2166; methionine synthase / methylenetetrahydrofolate reductase (NADH): Aflv_2165.

[C5 isoprenoid biosynthesis, non-mevalonate pathway (module M00096, complete in this genome)]
(1) D-Glyceraldehyde 3-phosphate + Pyruvate <=> 1-Deoxy-D-xylulose 5-phosphate. Pyruvate + D-Glyceraldehyde 3-phosphate <=> 1-Deoxy-D-xylulose 5-phosphate + CO2 (R05636, EC 2.2.1.7). Catalysed by 1-deoxy-D-xylulose-5-phosphate synthase: dxs (Aflv_0948).
(2) 1-Deoxy-D-xylulose 5-phosphate <=> 2-C-Methyl-D-erythritol 4-phosphate. 2-C-Methyl-D-erythritol 4-phosphate + NADP+ <=> 1-Deoxy-D-xylulose 5-phosphate + NADPH + H+ (R05688, EC 1.1.1.267). Catalysed by 1-deoxy-D-xylulose-5-phosphate reductoisomerase: dxr (Aflv_1703).
(3) 2-C-Methyl-D-erythritol 4-phosphate <=> 4-(Cytidine 5'-diphospho)-2-C-methyl-D-erythritol. 2-C-Methyl-D-erythritol 4-phosphate + CTP <=> 4-(Cytidine 5'-diphospho)-2-C-methyl-D-erythritol + Diphosphate (R05633, EC 2.7.7.60). Catalysed by 2-C-methyl-D-erythritol 4-phosphate cytidylyltransferase: ispD (Aflv_0080).
(4) 4-(Cytidine 5'-diphospho)-2-C-methyl-D-erythritol <=> 2-Phospho-4-(cytidine 5'-diphospho)-2-C-methyl-D-erythritol. 4-(Cytidine 5'-diphospho)-2-C-methyl-D-erythritol + ATP <=> 2-Phospho-4-(cytidine 5'-diphospho)-2-C-methyl-D-erythritol + ADP (R05634, EC 2.7.1.148). Catalysed by 4-diphosphocytidyl-2-C-methyl-D-erythritol kinase: ispE (Aflv_0039).
(5) 2-Phospho-4-(cytidine 5'-diphospho)-2-C-methyl-D-erythritol <=> 2-C-Methyl-D-erythritol 2,4-cyclodiphosphate. 2-Phospho-4-(cytidine 5'-diphospho)-2-C-methyl-D-erythritol <=> 2-C-Methyl-D-erythritol 2,4-cyclodiphosphate + CMP (R05637, EC 4.6.1.12). Catalysed by 2-C-methyl-D-erythritol 2,4-cyclodiphosphate synthase: ispF (Aflv_0081).
(6) 2-C-Methyl-D-erythritol 2,4-cyclodiphosphate <=> 1-Hydroxy-2-methyl-2-butenyl 4-diphosphate. 2-C-Methyl-D-erythritol 2,4-cyclodiphosphate + 2 Reduced ferredoxin <=> 1-Hydroxy-2-methyl-2-butenyl 4-diphosphate + H2O + 2 Oxidized ferredoxin (R08689, EC 1.17.7.1). Catalysed by (E)-4-hydroxy-3-methylbut-2-enyl-diphosphate synthase: ispG (Aflv_0872). Alternatively: 1-Hydroxy-2-methyl-2-butenyl 4-diphosphate + H2O + Oxidized flavodoxin <=> 2-C-Methyl-D-erythritol 2,4-cyclodiphosphate + Reduced flavodoxin (R10859, EC 1.17.7.3). Catalysed by (E)-4-hydroxy-3-methylbut-2-enyl-diphosphate synthase: ispG.
(7) 1-Hydroxy-2-methyl-2-butenyl 4-diphosphate <=> Isopentenyl diphosphate. 1-Hydroxy-2-methyl-2-butenyl 4-diphosphate + 2 Reduced ferredoxin + 2 H+ <=> Isopentenyl diphosphate + 2 Oxidized ferredoxin + H2O (R05884, EC 1.17.7.4). Catalysed by 4-hydroxy-3-methylbut-2-en-1-yl diphosphate reductase: ispH (Aflv_0861).
(8) Isopentenyl diphosphate <=> Dimethylallyl diphosphate (R01123, EC 5.3.3.2). Catalysed by isopentenyl-diphosphate Delta-isomerase: Aflv_1080.

[Heme biosynthesis, bacteria, glutamyl-tRNA => coproporphyrin III => heme (module M00926, complete in this genome)]
(1) L-Glutamyl-tRNA(Glu) <=> (S)-4-Amino-5-oxopentanoate. L-Glutamyl-tRNA(Glu) + NADPH + H+ <=> (S)-4-Amino-5-oxopentanoate + tRNA(Glu) + NADP+ (R04109, EC 1.2.1.70). Catalysed by glutamyl-tRNA reductase: hemA (Aflv_0605).
(2) (S)-4-Amino-5-oxopentanoate <=> 5-Aminolevulinate. 5-Aminolevulinate <=> (S)-4-Amino-5-oxopentanoate (R02272, EC 5.4.3.8). Catalysed by glutamate-1-semialdehyde 2,1-aminomutase: gsaB (Aflv_0363), hemL (Aflv_0610).
(3) 5-Aminolevulinate <=> Porphobilinogen. 2 5-Aminolevulinate <=> Porphobilinogen + 2 H2O (R00036, EC 4.2.1.24). Catalysed by porphobilinogen synthase: hemB (Aflv_0609).
(4) Porphobilinogen <=> Hydroxymethylbilane. 4 Porphobilinogen + H2O <=> Hydroxymethylbilane + 4 Ammonia (R00084, EC 2.5.1.61). Catalysed by hydroxymethylbilane synthase: hemC (Aflv_0607).
(5) Hydroxymethylbilane <=> Uroporphyrinogen III. Hydroxymethylbilane <=> Uroporphyrinogen III + H2O (R03165, EC 4.2.1.75). Catalysed by uroporphyrinogen-III synthase: hemD (Aflv_0608), Aflv_1473.
(6) Uroporphyrinogen III <=> Coproporphyrinogen III. Uroporphyrinogen III <=> Coproporphyrinogen III + 4 CO2 (R03197, EC 4.1.1.37). Catalysed by uroporphyrinogen decarboxylase: hemE (Aflv_2280).
(7) Coproporphyrinogen III <=> Coproporphyrin III. Coproporphyrinogen III + 3 Oxygen <=> Coproporphyrin III + 3 Hydrogen peroxide (R04178, EC 1.3.3.15). Catalysed by protoporphyrinogen/coproporphyrinogen III oxidase: hemY (Aflv_2278).
(8) Coproporphyrin III <=> Fe-coproporphyrin III. Fe-coproporphyrin III + 2 H+ <=> Coproporphyrin III + Fe2+ (R11329, EC 4.99.1.9). Catalysed by protoporphyrin/coproporphyrin ferrochelatase: hemH (Aflv_2279).
(9) Fe-coproporphyrin III <=> Heme. Fe-coproporphyrin III + 2 Hydrogen peroxide <=> Heme + 2 CO2 + 4 H2O (R11522, EC 1.3.98.5). Catalysed by hydrogen peroxide-dependent heme synthase: Aflv_2762.

[Deoxyribonucleotide biosynthesis, ADP/GDP/CDP/UDP => dATP/dGTP/dCTP/dUTP (module M00053, complete in this genome)]
(1) ADP <=> dADP. dADP + Thioredoxin disulfide + H2O <=> Thioredoxin + ADP (R02017, EC 1.17.4.1). Catalysed by ribonucleoside-diphosphate reductase alpha chain: nrdE (Aflv_0393); ribonucleoside-diphosphate reductase beta chain: nrdF (Aflv_0390).
(2) dADP <=> dATP. ATP + dADP <=> ADP + dATP (R01137, EC 2.7.4.6). Catalysed by nucleoside-diphosphate kinase: ndk (Aflv_1096).
(3) New starting compound: GDP <=> dGDP. dGDP + Thioredoxin disulfide + H2O <=> GDP + Thioredoxin (R02019, EC 1.17.4.1). Catalysed by ribonucleoside-diphosphate reductase alpha chain: nrdE; ribonucleoside-diphosphate reductase beta chain: nrdF.
(4) dGDP <=> dGTP. ATP + dGDP <=> ADP + dGTP (R01857, EC 2.7.4.6). Catalysed by nucleoside-diphosphate kinase: ndk.
(5) New starting compound: CDP <=> dCDP. dCDP + Thioredoxin disulfide + H2O <=> Thioredoxin + CDP (R02024, EC 1.17.4.1). Catalysed by ribonucleoside-diphosphate reductase alpha chain: nrdE; ribonucleoside-diphosphate reductase beta chain: nrdF.
(6) dCDP <=> dCTP. ATP + dCDP <=> ADP + dCTP (R02326, EC 2.7.4.6). Catalysed by nucleoside-diphosphate kinase: ndk.
(7) New starting compound: UDP <=> dUDP. dUDP + Thioredoxin disulfide + H2O <=> Thioredoxin + UDP (R02018, EC 1.17.4.1). Catalysed by ribonucleoside-diphosphate reductase alpha chain: nrdE; ribonucleoside-diphosphate reductase beta chain: nrdF.
(8) dUDP <=> dUTP. ATP + dUDP <=> ADP + dUTP (R02331, EC 2.7.4.6). Catalysed by nucleoside-diphosphate kinase: ndk.

[Siroheme biosynthesis, glutamyl-tRNA => siroheme (module M00846, complete in this genome)]
(1) L-Glutamyl-tRNA(Glu) <=> (S)-4-Amino-5-oxopentanoate. Reaction R04109 (hemA), as in step 1 of module M00926.
(2) (S)-4-Amino-5-oxopentanoate <=> 5-Aminolevulinate. Reaction R02272 (gsaB, hemL), as in step 2 of module M00926.
(3) 5-Aminolevulinate <=> Porphobilinogen. Reaction R00036 (hemB), as in step 3 of module M00926.
(4) Porphobilinogen <=> Hydroxymethylbilane. Reaction R00084 (hemC), as in step 4 of module M00926.
(5) Hydroxymethylbilane <=> Uroporphyrinogen III. Reaction R03165 (hemD, Aflv_1473), as in step 5 of module M00926.
(6) Uroporphyrinogen III <=> Precorrin 2. 2 S-Adenosyl-L-methionine + Uroporphyrinogen III <=> 2 S-Adenosyl-L-homocysteine + Precorrin 2 (R03194, EC 2.1.1.107). Catalysed by uroporphyrin-III C-methyltransferase: Aflv_0312, Aflv_2168.
(7) Precorrin 2 <=> Sirohydrochlorin. Precorrin 2 + NAD+ <=> Sirohydrochlorin + NADH + H+ (R03947, EC 1.3.1.76). Catalysed by precorrin-2 dehydrogenase: Aflv_0310.
(8) Sirohydrochlorin <=> Siroheme. Siroheme + 2 H+ <=> Fe2+ + Sirohydrochlorin (R02864, EC 4.99.1.4). Catalysed by sirohydrochlorin ferrochelatase: Aflv_0311.

[Shikimate pathway, phosphoenolpyruvate + erythrose-4P => chorismate (module M00022, complete in this genome)]
(1) Phosphoenolpyruvate + D-Erythrose 4-phosphate <=> 2-Dehydro-3-deoxy-D-arabino-heptonate 7-phosphate. Phosphoenolpyruvate + D-Erythrose 4-phosphate + H2O <=> 2-Dehydro-3-deoxy-D-arabino-heptonate 7-phosphate + Orthophosphate (R01826, EC 2.5.1.54). Catalysed by 3-deoxy-7-phosphoheptulonate synthase / chorismate mutase: aroA (Aflv_0457).
(2) 2-Dehydro-3-deoxy-D-arabino-heptonate 7-phosphate <=> 3-Dehydroquinate. 2-Dehydro-3-deoxy-D-arabino-heptonate 7-phosphate <=> 3-Dehydroquinate + Orthophosphate (R03083, EC 4.2.3.4). Catalysed by 3-dehydroquinate synthase: aroB (Aflv_1099).
(3) 3-Dehydroquinate <=> 3-Dehydroshikimate. 3-Dehydroquinate <=> 3-Dehydroshikimate + H2O (R03084, EC 4.2.1.10). Catalysed by 3-dehydroquinate dehydratase II: Aflv_0928.
(4) 3-Dehydroshikimate <=> Shikimate. Shikimate + NADP+ <=> 3-Dehydroshikimate + NADPH + H+ (R02413, EC 1.1.1.25). Catalysed by shikimate dehydrogenase: aroD (Aflv_0813).
(5) Shikimate <=> Shikimate 3-phosphate. ATP + Shikimate <=> ADP + Shikimate 3-phosphate (R02412, EC 2.7.1.71). Catalysed by shikimate kinase: aroK (Aflv_0911).
(6) Shikimate 3-phosphate <=> 5-O-(1-Carboxyvinyl)-3-phosphoshikimate. Phosphoenolpyruvate + Shikimate 3-phosphate <=> Orthophosphate + 5-O-(1-Carboxyvinyl)-3-phosphoshikimate (R03460, EC 2.5.1.19). Catalysed by 3-phosphoshikimate 1-carboxyvinyltransferase: aroE (Aflv_1109).
(7) 5-O-(1-Carboxyvinyl)-3-phosphoshikimate <=> Chorismate. 5-O-(1-Carboxyvinyl)-3-phosphoshikimate <=> Chorismate + Orthophosphate (R01714, EC 4.2.3.5). Catalysed by chorismate synthase: Aflv_1098.

[UDP-MurNAc biosynthesis, Fru-6P => UDP-MurNAc (module M00995, complete in this genome)]
(1) D-Fructose 6-phosphate <=> D-Glucosamine 6-phosphate. L-Glutamine + D-Fructose 6-phosphate <=> L-Glutamate + D-Glucosamine 6-phosphate (R00768, EC 2.6.1.16). Catalysed by glutamine---fructose-6-phosphate transaminase (isomerizing): glmS (Aflv_0152).
(2) D-Glucosamine 6-phosphate <=> alpha-D-Glucosamine 1-phosphate. alpha-D-Glucosamine 1-phosphate <=> D-Glucosamine 6-phosphate (R02060, EC 5.4.2.10). Catalysed by phosphoglucosamine mutase: Aflv_0151.
(3) alpha-D-Glucosamine 1-phosphate <=> N-Acetyl-alpha-D-glucosamine 1-phosphate. Acetyl-CoA + alpha-D-Glucosamine 1-phosphate <=> CoA + N-Acetyl-alpha-D-glucosamine 1-phosphate (R05332, EC 2.3.1.157). Catalysed by bifunctional UDP-N-acetylglucosamine pyrophosphorylase / glucosamine-1-phosphate N-acetyltransferase: gcaD (Aflv_0043).
(4) N-Acetyl-alpha-D-glucosamine 1-phosphate <=> UDP-N-acetyl-alpha-D-glucosamine. UTP + N-Acetyl-alpha-D-glucosamine 1-phosphate <=> Diphosphate + UDP-N-acetyl-alpha-D-glucosamine (R00416, EC 2.7.7.23). Catalysed by bifunctional UDP-N-acetylglucosamine pyrophosphorylase / glucosamine-1-phosphate N-acetyltransferase: gcaD.
(5) UDP-N-acetyl-alpha-D-glucosamine <=> UDP-N-acetyl-3-(1-carboxyvinyl)-D-glucosamine. Phosphoenolpyruvate + UDP-N-acetyl-alpha-D-glucosamine <=> UDP-N-acetyl-3-(1-carboxyvinyl)-D-glucosamine + Orthophosphate (R00660, EC 2.5.1.7). Catalysed by UDP-N-acetylglucosamine 1-carboxyvinyltransferase: murAA (Aflv_2687), murAB (Aflv_2727).
(6) UDP-N-acetyl-3-(1-carboxyvinyl)-D-glucosamine <=> UDP-N-acetylmuramate. UDP-N-acetylmuramate + NAD+ <=> UDP-N-acetyl-3-(1-carboxyvinyl)-D-glucosamine + NADH + H+ (R03191, EC 1.3.1.98). Catalysed by UDP-N-acetylmuramate dehydrogenase: murB (Aflv_1829). Alternatively: UDP-N-acetylmuramate + NADP+ <=> UDP-N-acetyl-3-(1-carboxyvinyl)-D-glucosamine + NADPH + H+ (R03192, EC 1.3.1.98). Catalysed by UDP-N-acetylmuramate dehydrogenase: murB.

[Glyoxylate cycle (module M00012, complete in this genome)]
(1) Acetyl-CoA + Oxaloacetate <=> Citrate. Reaction R00351 (citZ), as in step 1 of module M00009.
(2) Citrate <=> cis-Aconitate. Reaction R01325 (citB), as in step 2 of module M00009.
(3) cis-Aconitate <=> Isocitrate. Reaction R01900 (citB), as in step 2 of module M00009.
(4) Isocitrate <=> Glyoxylate. Isocitrate <=> Succinate + Glyoxylate (R00479, EC 4.1.3.1). Catalysed by isocitrate/methylisocitrate lyase: Aflv_2241.
(5) Acetyl-CoA + Glyoxylate <=> (S)-Malate. (S)-Malate + CoA <=> Acetyl-CoA + H2O + Glyoxylate (R00472, EC 2.3.3.9). Catalysed by malate synthase: Aflv_1570.
(6) (S)-Malate <=> Oxaloacetate. Reaction R00342 (mdh), as in step 10 of module M00009.

[Cysteine biosynthesis, methionine => cysteine (module M00609, complete in this genome)]
(1) L-Methionine <=> S-Adenosyl-L-methionine. Reaction R00177 (metK), as in step 1 of module M00034.
(2) S-Adenosyl-L-methionine <=> S-Adenosyl-L-homocysteine (R10404, EC 2.1.1.-). Catalysed by putative AdoMet-dependent methyltransferase: Aflv_0758.
(3) S-Adenosyl-L-homocysteine <=> S-Ribosyl-L-homocysteine. S-Adenosyl-L-homocysteine + H2O <=> S-Ribosyl-L-homocysteine + Adenine (R00194, EC 3.2.2.9). Catalysed by adenosylhomocysteine nucleosidase: mtn.
(4) S-Ribosyl-L-homocysteine <=> L-Homocysteine. S-Ribosyl-L-homocysteine <=> (S)-4,5-Dihydroxypentane-2,3-dione + L-Homocysteine (R01291, EC 4.4.1.21). Catalysed by S-ribosylhomocysteine lyase: luxS (Aflv_0399).
(5) L-Homocysteine <=> L-Cystathionine. O-Acetyl-L-serine + L-Homocysteine <=> L-Cystathionine + Acetate (R10305, EC 2.5.1.134). Catalysed by cystathionine beta-synthase (O-acetyl-L-serine): Aflv_0760.
(6) L-Cystathionine <=> L-Cysteine. L-Cystathionine + H2O <=> L-Cysteine + Ammonia + 2-Oxobutanoate (R01001, EC 4.4.1.1). Catalysed by cystathionine gamma-lyase / homocysteine desulfhydrase: Aflv_0761.

[Ornithine biosynthesis, glutamate => ornithine (module M00028, complete in this genome)]
(1) L-Glutamate <=> N-Acetyl-L-glutamate. Acetyl-CoA + L-Glutamate <=> CoA + N-Acetyl-L-glutamate (R00259, EC 2.3.1.1). Catalysed by amino-acid N-acetyltransferase: Aflv_0223; glutamate N-acetyltransferase / amino-acid N-acetyltransferase: argJ (Aflv_0216), argJ (Aflv_2151).
(2) N-Acetyl-L-glutamate <=> N-Acetyl-L-glutamate 5-phosphate. ATP + N-Acetyl-L-glutamate <=> ADP + N-Acetyl-L-glutamate 5-phosphate (R02649, EC 2.7.2.8). Catalysed by acetylglutamate kinase: argB (Aflv_2150).
(3) N-Acetyl-L-glutamate 5-phosphate <=> N-Acetyl-L-glutamate 5-semialdehyde. N-Acetyl-L-glutamate 5-semialdehyde + Orthophosphate + NADP+ <=> N-Acetyl-L-glutamate 5-phosphate + NADPH + H+ (R03443, EC 1.2.1.38). Catalysed by N-acetyl-gamma-glutamyl-phosphate reductase: argC (Aflv_2152).
(4) N-Acetyl-L-glutamate 5-semialdehyde <=> N-Acetylornithine. N-Acetylornithine + 2-Oxoglutarate <=> N-Acetyl-L-glutamate 5-semialdehyde + L-Glutamate (R02283, EC 2.6.1.11). Catalysed by acetylornithine/N-succinyldiaminopimelate aminotransferase: argD (Aflv_2149).
(5) N-Acetylornithine <=> L-Ornithine. N-Acetylornithine + L-Glutamate <=> L-Ornithine + N-Acetyl-L-glutamate (R02282, EC 2.3.1.35). Catalysed by glutamate N-acetyltransferase / amino-acid N-acetyltransferase: argJ.

[Guanine ribonucleotide biosynthesis, IMP => GDP,GTP (module M00050, complete in this genome)]
(1) IMP <=> Xanthosine 5'-phosphate. IMP + NAD+ + H2O <=> Xanthosine 5'-phosphate + NADH + H+ (R01130, EC 1.1.1.205). Catalysed by IMP dehydrogenase: guaB (Aflv_0009).
(2) Xanthosine 5'-phosphate <=> GMP. ATP + Xanthosine 5'-phosphate + Ammonia <=> AMP + Diphosphate + GMP (R01230, EC 6.3.5.2). Catalysed by GMP synthase (glutamine-hydrolysing): guaA (Aflv_0225). Alternatively: ATP + Xanthosine 5'-phosphate + L-Glutamine + H2O <=> AMP + Diphosphate + GMP + L-Glutamate (R01231, EC 6.3.5.2). Catalysed by GMP synthase (glutamine-hydrolysing): guaA.
(3) GMP <=> GDP. ATP + GMP <=> ADP + GDP (R00332, EC 2.7.4.8). Catalysed by guanylate kinase: Aflv_1795.
(4) GDP <=> GTP. ATP + GDP <=> ADP + GTP (R00330, EC 2.7.4.6). Catalysed by nucleoside-diphosphate kinase: ndk.

[Pyrimidine ribonucleotide biosynthesis, UMP => UDP/UTP,CDP/CTP (module M00052, complete in this genome)]
(1) UMP <=> UDP. ATP + UMP <=> ADP + UDP (R00158, EC 2.7.4.22). Catalysed by uridylate kinase: pyrH (Aflv_1707).
(2) UDP <=> UTP. ATP + UDP <=> ADP + UTP (R00156, EC 2.7.4.6). Catalysed by nucleoside-diphosphate kinase: ndk.
(3) UTP <=> CTP. ATP + UTP + Ammonia <=> ADP + Orthophosphate + CTP (R00571, EC 6.3.4.2). Catalysed by CTP synthase: pyrG (Aflv_2732). Alternatively: ATP + UTP + L-Glutamine + H2O <=> ADP + Orthophosphate + CTP + L-Glutamate (R00573, EC 6.3.4.2). Catalysed by CTP synthase: pyrG.
(4) CTP <=> CDP. ATP + CDP <=> ADP + CTP (R00570, EC 2.7.4.6). Catalysed by nucleoside-diphosphate kinase: ndk.

[NAD biosynthesis, aspartate => quinolinate => NAD (module M00115, complete in this genome)]
(1) L-Aspartate <=> Iminoaspartate. L-Aspartate + Oxygen <=> Iminoaspartate + Hydrogen peroxide (R00481, EC 1.4.3.16). Catalysed by L-aspartate oxidase: nadB (Aflv_0703).
(2) Iminoaspartate <=> Quinolinate. Quinolinate + 2 H2O + Orthophosphate <=> Iminoaspartate + Glycerone phosphate (R04292, EC 2.5.1.72). Catalysed by quinolinate synthase: nadA (Aflv_0705).
(3) Quinolinate <=> Nicotinate D-ribonucleotide. Nicotinate D-ribonucleotide + Diphosphate + CO2 <=> Quinolinate + 5-Phospho-alpha-D-ribose 1-diphosphate (R03348, EC 2.4.2.19). Catalysed by nicotinate-nucleotide pyrophosphorylase (carboxylating): nadC (Aflv_0704).
(4) Nicotinate D-ribonucleotide <=> Deamino-NAD+. ATP + Nicotinate D-ribonucleotide <=> Diphosphate + Deamino-NAD+ (R03005, EC 2.7.7.18). Catalysed by nicotinate-nucleotide adenylyltransferase: Aflv_0815.
(5) Deamino-NAD+ <=> NAD+. ATP + Deamino-NAD+ + Ammonia <=> AMP + Diphosphate + NAD+ (R00189, EC 6.3.1.5). Catalysed by NAD+ synthase: nadE (Aflv_0707).

[Pantothenate biosynthesis, valine/L-aspartate => pantothenate (module M00119, complete in this genome)]
(1) L-Valine <=> 3-Methyl-2-oxobutanoic acid. Reaction R01214 (dat), as in step 5 of module M00019.
(2) 3-Methyl-2-oxobutanoic acid <=> 2-Dehydropantoate. 5,10-Methylenetetrahydrofolate + 3-Methyl-2-oxobutanoic acid + H2O <=> Tetrahydrofolate + 2-Dehydropantoate (R01226, EC 2.1.2.11). Catalysed by 3-methyl-2-oxobutanoate hydroxymethyltransferase: panB (Aflv_1126).
(3) 2-Dehydropantoate <=> (R)-Pantoate. (R)-Pantoate + NADP+ <=> 2-Dehydropantoate + NADPH + H+ (R02472, EC 1.1.1.169). Catalysed by 2-dehydropantoate 2-reductase: Aflv_1841.
(4) New starting compound: L-Aspartate <=> beta-Alanine. L-Aspartate <=> beta-Alanine + CO2 (R00489, EC 4.1.1.11). Catalysed by aspartate 1-decarboxylase: panD (Aflv_1128).
(5) (R)-Pantoate + beta-Alanine <=> Pantothenate. ATP + (R)-Pantoate + beta-Alanine <=> AMP + Diphosphate + Pantothenate (R02473, EC 6.3.2.1). Catalysed by pantoate--beta-alanine ligase: panC (Aflv_1127).

[Pentose phosphate pathway, non-oxidative phase, fructose-6P => ribose-5P (module M00007, complete in this genome)]
(1) D-Fructose 6-phosphate + D-Glyceraldehyde 3-phosphate <=> D-Erythrose 4-phosphate + D-Xylulose 5-phosphate (R01067, EC 2.2.1.1). Catalysed by transketolase: tkt (Aflv_1502).
(2) D-Erythrose 4-phosphate + D-Fructose 6-phosphate <=> Sedoheptulose 7-phosphate + D-Glyceraldehyde 3-phosphate. Sedoheptulose 7-phosphate + D-Glyceraldehyde 3-phosphate <=> D-Erythrose 4-phosphate + D-Fructose 6-phosphate (R08575, EC 2.2.1.2). Catalysed by transaldolase: Aflv_2728.
(3) Sedoheptulose 7-phosphate + D-Glyceraldehyde 3-phosphate <=> D-Ribose 5-phosphate + D-Xylulose 5-phosphate (R01641, EC 2.2.1.1). Catalysed by transketolase: tkt.
(4) D-Xylulose 5-phosphate <=> D-Ribulose 5-phosphate. D-Ribulose 5-phosphate <=> D-Xylulose 5-phosphate (R01529, EC 5.1.3.1). Catalysed by ribulose-phosphate 3-epimerase: rpe (Aflv_1784).
(5) D-Ribulose 5-phosphate <=> D-Ribose 5-phosphate. D-Ribose 5-phosphate <=> D-Ribulose 5-phosphate (R01056, EC 5.3.1.6). Catalysed by ribose 5-phosphate isomerase B: rpiB (Aflv_2715).
